Purine metabolism in an organism or community that the file does not name
Subsystem of Flavobacterium_sp_A33_bc77_testmultiplegenomes (TheMEMOLab/SalmonMicrobialGenomeAtlas_SMGA), a genome-scale metabolic model of an organism or community that the file does not name. It holds 60 reactions and 41 genes.
The model file names no subsystems; reactions are grouped by the subsystem or pathway that their identifiers have in BiGG, VMH, KEGG or MetaCyc, so a group may be only a fragment of its pathway.

- ATP + H2O -> 2 H+ + Diphosphate + AMP in the cytosol. ATP diphosphohydrolase diphosphate forming (EC 3.6.1.8), encoded by Flavobacterium_sp._A33_bc77__testmultiplegenomes.RAST.CDS.1391.
- ATP + H+ + AMP <-> 2 ADP in the cytosol. ATP AMP phosphotransferase (EC 2.7.4.3), encoded by Flavobacterium_sp._A33_bc77__testmultiplegenomes.RAST.CDS.3125.
- H2O + AMP -> Phosphate + Adenosine in the cytosol. Adenosine 5 monophosphate phosphohydrolase (EC 3.1.3.5), encoded by Flavobacterium_sp._A33_bc77__testmultiplegenomes.RAST.CDS.2970 or (Flavobacterium_sp._A33_bc77__testmultiplegenomes.RAST.CDS.1261 or Flavobacterium_sp._A33_bc77__testmultiplegenomes.RAST.CDS.1260).
- H2O + H+ + Adenosine -> Ammonium + Inosine in the cytosol. Adenosine aminohydrolase (EC 3.5.4.4), encoded by Flavobacterium_sp._A33_bc77__testmultiplegenomes.RAST.CDS.1277 or Flavobacterium_sp._A33_bc77__testmultiplegenomes.RAST.CDS.1278.
- Phosphate + Inosine <-> Hypoxanthine + Alpha-D-Ribose 1-phosphate in the cytosol. inosine phosphate alpha D ribosyltransferase (EC 2.4.2.1, 2.4.2.15), encoded by Flavobacterium_sp._A33_bc77__testmultiplegenomes.RAST.CDS.3391 or Flavobacterium_sp._A33_bc77__testmultiplegenomes.RAST.CDS.641.
- 5-Phospho-alpha-D-ribose 1-diphosphate + Hypoxanthine -> H+ + Diphosphate + IMP in the cytosol. IMP diphosphate phospho D ribosyltransferase (EC 2.4.2.8), encoded by Flavobacterium_sp._A33_bc77__testmultiplegenomes.RAST.CDS.3124.
- H2O + IMP -> Phosphate + Inosine in the cytosol. Inosine 5 monophosphate phosphohydrolase (EC 3.1.3.5, 3.1.3.99), encoded by Flavobacterium_sp._A33_bc77__testmultiplegenomes.RAST.CDS.2970 or (Flavobacterium_sp._A33_bc77__testmultiplegenomes.RAST.CDS.1260 or Flavobacterium_sp._A33_bc77__testmultiplegenomes.RAST.CDS.1261) or Flavobacterium_sp._A33_bc77__testmultiplegenomes.RAST.CDS.1641.
- H2O + IMP <-> 5-Formamido-1-(5-phospho-D-ribosyl)imidazole-4-carboxamide in the cytosol. IMP 1 2 hydrolase decyclizing (EC 2.1.2.3, 3.5.4.10), encoded by Flavobacterium_sp._A33_bc77__testmultiplegenomes.RAST.CDS.2979.
- 10-Formyltetrahydrofolate + 5-Amino-1-(5-Phospho-D-ribosyl)imidazole-4-carboxamide <-> 5,6,7,8-Tetrahydrofolate + 5-Formamido-1-(5-phospho-D-ribosyl)imidazole-4-carboxamide in the cytosol. 10 Formyltetrahydrofolate 5 phosphoribosyl 5 amino 4 imidazolecarboxamide formyltransferase (EC 2.1.2.3), encoded by Flavobacterium_sp._A33_bc77__testmultiplegenomes.RAST.CDS.2979.
- 10-Formyltetrahydrofolate + N1-(5-Phospho-D-ribosyl)glycinamide <-> H+ + 5,6,7,8-Tetrahydrofolate + N2-Formyl-N1-(5-phospho-D-ribosyl)glycinamide in the cytosol. 10 Formyltetrahydrofolate 5 phosphoribosylglycinamide formyltransferase (EC 2.1.2.2), encoded by Flavobacterium_sp._A33_bc77__testmultiplegenomes.RAST.CDS.2342.
- ATP + H2O + L-Glutamine + N2-Formyl-N1-(5-phospho-D-ribosyl)glycinamide -> H+ + ADP + Phosphate + L-Glutamate + 2-(Formamido)-N1-(5-phospho-D-ribosyl)acetamidine in the cytosol. 5 Phosphoribosylformylglycinamide L glutamine amido ligase ADP forming (EC 6.3.5.3), encoded by Flavobacterium_sp._A33_bc77__testmultiplegenomes.RAST.CDS.3772 and Flavobacterium_sp._A33_bc77__testmultiplegenomes.RAST.CDS.3772.
- ATP + 2-(Formamido)-N1-(5-phospho-D-ribosyl)acetamidine -> H+ + ADP + Phosphate + 5-amino-1-(5-phospho-D-ribosyl)imidazole in the cytosol. 2 Formamido N1 5 phosphoribosylacetamidine cyclo ligase ADP forming (EC 6.3.3.1), encoded by Flavobacterium_sp._A33_bc77__testmultiplegenomes.RAST.CDS.3607.
- ATP + Bicarbonate + 5-amino-1-(5-phospho-D-ribosyl)imidazole -> H+ + ADP + Phosphate + 5-phosphoribosyl-5-carboxyaminoimidazole in the cytosol. 5 amino 1 5 phospho D ribosylimidazole carbon dioxide ligase ADP forming (EC 6.3.4.18), encoded by Flavobacterium_sp._A33_bc77__testmultiplegenomes.RAST.CDS.3122.
- 5-phosphoribosyl-5-carboxyaminoimidazole <-> 5-amino-1-(5-phospho-D-ribosyl)imidazole-4-carboxylate in the cytosol. 5 carboxyamino 1 5 phospho D ribosylimidazole carboxymutase (EC 5.4.99.18), encoded by Flavobacterium_sp._A33_bc77__testmultiplegenomes.RAST.CDS.3121.
- ATP + L-Aspartate + 5-amino-1-(5-phospho-D-ribosyl)imidazole-4-carboxylate -> H+ + ADP + Phosphate + (S)-2-[5-Amino-1-(5-phospho-D-ribosyl)imidazole-4-carboxamido]succinate in the cytosol. 1 5 Phosphoribosyl 5 amino 4 carboxyimidazole L aspartate ligase ADP forming (EC 6.3.2.6), encoded by Flavobacterium_sp._A33_bc77__testmultiplegenomes.RAST.CDS.1622.
- (S)-2-[5-Amino-1-(5-phospho-D-ribosyl)imidazole-4-carboxamido]succinate <-> H+ + Fumarate + 5-Amino-1-(5-Phospho-D-ribosyl)imidazole-4-carboxamide in the cytosol. 1 5 Phosphoribosyl 5 amino 4 N succinocarboxamide imidazole AMP lyase (EC 4.3.2.2), encoded by Flavobacterium_sp._A33_bc77__testmultiplegenomes.RAST.CDS.3707.
- N6-(1,2-Dicarboxyethyl)-AMP <-> AMP + Fumarate in the cytosol. N6 1 2 dicarboxyethylAMP AMP lyase fumarate forming (EC 4.3.2.2), encoded by Flavobacterium_sp._A33_bc77__testmultiplegenomes.RAST.CDS.3707 or Flavobacterium_sp._A33_bc77__testmultiplegenomes.RAST.CDS.3707.
- H2O + NAD+ + IMP <-> H+ + NADH + Xanthosine 5'-phosphate in the cytosol. IMP NAD plus oxidoreductase (EC 1.1.1.205), encoded by Flavobacterium_sp._A33_bc77__testmultiplegenomes.RAST.CDS.3704.
- ATP + H2O + L-Glutamine + Xanthosine 5'-phosphate -> 3 H+ + Diphosphate + AMP + L-Glutamate + GMP in the cytosol. Xanthosine 5 phosphate L glutamine amido ligase AMP forming (EC 6.3.5.2), encoded by Flavobacterium_sp._A33_bc77__testmultiplegenomes.RAST.CDS.3619 or Flavobacterium_sp._A33_bc77__testmultiplegenomes.RAST.CDS.3619.
- ATP + H+ + GMP <-> ADP + GDP in the cytosol. ATP GMP phosphotransferase (EC 2.7.4.8), encoded by Flavobacterium_sp._A33_bc77__testmultiplegenomes.RAST.CDS.2389.
- H2O + GMP -> Phosphate + Guanosine in the cytosol. Guanosine 5 monophosphate phosphohydrolase (EC 3.1.3.5), encoded by Flavobacterium_sp._A33_bc77__testmultiplegenomes.RAST.CDS.2970 or (Flavobacterium_sp._A33_bc77__testmultiplegenomes.RAST.CDS.1261 or Flavobacterium_sp._A33_bc77__testmultiplegenomes.RAST.CDS.1260) or Flavobacterium_sp._A33_bc77__testmultiplegenomes.RAST.CDS.1641.
- Phosphate + Guanosine <-> Guanine + Alpha-D-Ribose 1-phosphate in the cytosol. guanosine phosphate alpha D ribosyltransferase (EC 2.4.2.1, 2.4.2.15), encoded by Flavobacterium_sp._A33_bc77__testmultiplegenomes.RAST.CDS.641 or Flavobacterium_sp._A33_bc77__testmultiplegenomes.RAST.CDS.3391.
- 5-Phospho-alpha-D-ribose 1-diphosphate + Guanine -> H+ + Diphosphate + GMP in the cytosol. GMP diphosphate 5 phospho alpha D ribosyltransferase (EC 2.4.2.22, 2.4.2.7, 2.4.2.8), encoded by Flavobacterium_sp._A33_bc77__testmultiplegenomes.RAST.CDS.3124.
- Phosphate + Deoxyguanosine <-> Guanine + 2-Deoxy-D-ribose 1-phosphate in the cytosol. Deoxyguanosine orthophosphate ribosyltransferase (EC 2.4.2.1, 2.4.2.4), encoded by Flavobacterium_sp._A33_bc77__testmultiplegenomes.RAST.CDS.641 or Flavobacterium_sp._A33_bc77__testmultiplegenomes.RAST.CDS.3391.
- Phosphate + Deoxyadenosine <-> Adenine + 2-Deoxy-D-ribose 1-phosphate in the cytosol. Deoxyadenosine orthophosphate ribosyltransferase (EC 2.4.2.1), encoded by Flavobacterium_sp._A33_bc77__testmultiplegenomes.RAST.CDS.641 or Flavobacterium_sp._A33_bc77__testmultiplegenomes.RAST.CDS.3391.
- Phosphate + Deoxyinosine <-> Hypoxanthine + 2-Deoxy-D-ribose 1-phosphate in the cytosol. Deoxyinosine orthophosphate ribosyltransferase (EC 2.4.2.1, 2.4.2.4), encoded by Flavobacterium_sp._A33_bc77__testmultiplegenomes.RAST.CDS.641 or Flavobacterium_sp._A33_bc77__testmultiplegenomes.RAST.CDS.3391.
- H2O + NAD+ + Hypoxanthine -> H+ + NADH + Xanthine in the cytosol. hypoxanthine NAD plus oxidoreductase (EC 1.17.1.4), encoded by unknown gene.
- Phosphate + Xanthosine <-> Alpha-D-Ribose 1-phosphate + Xanthine in the cytosol. Xanthosine orthophosphate ribosyltransferase (EC 2.4.2.-, 2.4.2.1), encoded by Flavobacterium_sp._A33_bc77__testmultiplegenomes.RAST.CDS.3391 or Flavobacterium_sp._A33_bc77__testmultiplegenomes.RAST.CDS.641.
- Phosphate + Adenosine <-> Alpha-D-Ribose 1-phosphate + Adenine in the cytosol. Adenosine phosphate alpha D ribosyltransferase (EC 2.4.2.1), encoded by Flavobacterium_sp._A33_bc77__testmultiplegenomes.RAST.CDS.641 or Flavobacterium_sp._A33_bc77__testmultiplegenomes.RAST.CDS.3391.
- H2O + Xanthosine 5'-phosphate -> Phosphate + Xanthosine in the cytosol. Xanthosine 5 phosphate phosphohydrolase (EC 3.1.3.5), encoded by Flavobacterium_sp._A33_bc77__testmultiplegenomes.RAST.CDS.2970 or (Flavobacterium_sp._A33_bc77__testmultiplegenomes.RAST.CDS.1261 or Flavobacterium_sp._A33_bc77__testmultiplegenomes.RAST.CDS.1260) or Flavobacterium_sp._A33_bc77__testmultiplegenomes.RAST.CDS.1641.
- GTP + L-Aspartate + IMP -> 2 H+ + Phosphate + GDP + N6-(1,2-Dicarboxyethyl)-AMP in the cytosol. IMP L aspartate ligase GDP forming (EC 6.3.4.4), encoded by Flavobacterium_sp._A33_bc77__testmultiplegenomes.RAST.CDS.1692.
- ATP + GDP <-> ADP + GTP in the cytosol. ATP GDP phosphotransferase (EC 2.7.4.6), encoded by Flavobacterium_sp._A33_bc77__testmultiplegenomes.RAST.CDS.3633.
- H2O + GTP -> H+ + Phosphate + GDP in the cytosol. GTP phosphohydrolase (EC 3.6.1.15, 3.6.1.5, 3.6.5.1), encoded by Flavobacterium_sp._A33_bc77__testmultiplegenomes.RAST.CDS.3039.
- H2O + Guanosine 3',5'-bis(diphosphate) -> Diphosphate + GDP in the cytosol. guanosine 3 5 bisdiphosphate 3 diphosphohydrolase (EC 3.1.7.2), encoded by Flavobacterium_sp._A33_bc77__testmultiplegenomes.RAST.CDS.1690.
- H2O + GTP -> 2 H+ + Diphosphate + GMP in the cytosol. GTP diphosphohydrolase diphosphate forming (EC 3.6.1.19, 3.6.1.8), encoded by Flavobacterium_sp._A33_bc77__testmultiplegenomes.RAST.CDS.1391.
- ATP + GTP -> 2 H+ + AMP + Guanosine 3'-diphosphate 5'-triphosphate in the cytosol. ATP GTP 3 diphosphotransferase (EC 2.7.6.5), encoded by Flavobacterium_sp._A33_bc77__testmultiplegenomes.RAST.CDS.1690.
- Pyruvate + GTP -> H+ + Phosphoenolpyruvate + GDP in the cytosol. GTP pyruvate 2 O phosphotransferase (EC 2.7.1.40), encoded by Flavobacterium_sp._A33_bc77__testmultiplegenomes.RAST.CDS.2347.
- Pyruvate + DATP <-> H+ + Phosphoenolpyruvate + DADP in the cytosol. dATP pyruvate 2 O phosphotransferase (EC 2.7.1.40), encoded by Flavobacterium_sp._A33_bc77__testmultiplegenomes.RAST.CDS.2347.
- ATP + DADP <-> ADP + DATP in the cytosol. ATP dADP phosphotransferase (EC 2.7.4.6), encoded by Flavobacterium_sp._A33_bc77__testmultiplegenomes.RAST.CDS.3633.
- ATP + H+ + DAMP <-> ADP + DADP in the cytosol. ATP dAMP phosphotransferase (EC 2.7.4.11, 2.7.4.3), encoded by Flavobacterium_sp._A33_bc77__testmultiplegenomes.RAST.CDS.3125.
- Pyruvate + DGTP <-> H+ + Phosphoenolpyruvate + DGDP in the cytosol. dGTP pyruvate 2 O phosphotransferase (EC 2.7.1.40), encoded by Flavobacterium_sp._A33_bc77__testmultiplegenomes.RAST.CDS.2347.
- ATP + DGDP <-> ADP + DGTP in the cytosol. ATP dGDP phosphotransferase (EC 2.7.4.6), encoded by Flavobacterium_sp._A33_bc77__testmultiplegenomes.RAST.CDS.3633.
- H2O + DGTP -> 2 H+ + Diphosphate + DGMP in the cytosol. 2 Deoxyguanosine 5 triphosphate diphosphohydrolase (EC 3.6.1.-, 3.6.1.19), encoded by Flavobacterium_sp._A33_bc77__testmultiplegenomes.RAST.CDS.1391.
- H2O + DGMP -> Phosphate + Deoxyguanosine in the cytosol. 2 Deoxyguanosine 5 monophosphate phosphohydrolase (EC 3.1.3.5), encoded by Flavobacterium_sp._A33_bc77__testmultiplegenomes.RAST.CDS.1641 or Flavobacterium_sp._A33_bc77__testmultiplegenomes.RAST.CDS.2970 or (Flavobacterium_sp._A33_bc77__testmultiplegenomes.RAST.CDS.1260 or Flavobacterium_sp._A33_bc77__testmultiplegenomes.RAST.CDS.1261).
- ATP + Deoxyguanosine -> H+ + ADP + DGMP in the cytosol. ATP deoxyguanosine 5 phosphotransferase (EC 2.7.1.113), encoded by (Flavobacterium_sp._A33_bc77__testmultiplegenomes.RAST.CDS.3003 or Flavobacterium_sp._A33_bc77__testmultiplegenomes.RAST.CDS.2011) and (Flavobacterium_sp._A33_bc77__testmultiplegenomes.RAST.CDS.3003 or Flavobacterium_sp._A33_bc77__testmultiplegenomes.RAST.CDS.2011).
- ATP + H+ + DGMP <-> ADP + DGDP in the cytosol. ATP dGMP phosphotransferase (EC 2.7.4.12, 2.7.4.8), encoded by Flavobacterium_sp._A33_bc77__testmultiplegenomes.RAST.CDS.2389.
- ATP + Sulfate <-> Diphosphate + Adenosine 5'-phosphosulfate in the cytosol. ATP sulfate adenylyltransferase (EC 2.7.7.4), encoded by (Flavobacterium_sp._A33_bc77__testmultiplegenomes.RAST.CDS.3018 or Flavobacterium_sp._A33_bc77__testmultiplegenomes.RAST.CDS.3017) or Flavobacterium_sp._A33_bc77__testmultiplegenomes.RAST.CDS.3020.
- ATP + IDP <-> ADP + ITP in the cytosol. ATP IDP phosphotransferase (EC 2.7.4.6), encoded by Flavobacterium_sp._A33_bc77__testmultiplegenomes.RAST.CDS.3633.
- H2O + ITP -> 2 H+ + Diphosphate + IMP in the cytosol. Inosine 5 triphosphate pyrophosphohydrolase (EC 3.6.1.-, 3.6.1.19, 3.6.1.8), encoded by Flavobacterium_sp._A33_bc77__testmultiplegenomes.RAST.CDS.1546.
- H2O + L-Glutamine + 5-Phospho-alpha-D-ribose 1-diphosphate -> H+ + Diphosphate + L-Glutamate + 5-Phospho-beta-D-ribosylamine in the cytosol. 5 phosphoribosylamine diphosphate phospho alpha D ribosyltransferase glutamate amidating (EC 2.4.2.14), encoded by Flavobacterium_sp._A33_bc77__testmultiplegenomes.RAST.CDS.2339.
- ATP + Glycine + 5-Phospho-beta-D-ribosylamine -> H+ + ADP + Phosphate + N1-(5-Phospho-D-ribosyl)glycinamide in the cytosol. 5 Phospho D ribosylamine glycine ligase ADP forming (EC 6.3.4.13), encoded by Flavobacterium_sp._A33_bc77__testmultiplegenomes.RAST.CDS.2498.
- H2O + XTP -> 2 H+ + Diphosphate + Xanthosine 5'-phosphate in the cytosol. XTP pyrophosphohydrolase (EC 3.6.1.-, 3.6.1.19, 3.6.1.66), encoded by Flavobacterium_sp._A33_bc77__testmultiplegenomes.RAST.CDS.1546.
- ATP + DIDP; 2'-deoxyinosine-5'-diphosphate(3-) <-> ADP + DITP(4-) in the cytosol. ATP dIDP phosphotransferase (EC 2.7.4.6), encoded by Flavobacterium_sp._A33_bc77__testmultiplegenomes.RAST.CDS.3633.
- H2O + DITP(4-) -> 2 H+ + Diphosphate + DIMP C10H12N4O7P in the cytosol. 2 Deoxyinosine 5 triphosphate pyrophosphohydrolase (EC 3.6.1.-, 3.6.1.19), encoded by Flavobacterium_sp._A33_bc77__testmultiplegenomes.RAST.CDS.1546.
- 5hxudidzcba -> CO2 + alltn_R in the cytosol. R06605, encoded by unknown gene.
- ADP + Reduced thioredoxin -> H2O + DADP + Oxidized thioredoxin in the cytosol. 2 Deoxyadenosine 5 diphosphate oxidized thioredoxin 2 oxidoreductase (EC 1.17.4.1), encoded by Flavobacterium_sp._A33_bc77__testmultiplegenomes.RAST.CDS.2198 or Flavobacterium_sp._A33_bc77__testmultiplegenomes.RAST.CDS.2196.
- GDP + Reduced thioredoxin -> H2O + DGDP + Oxidized thioredoxin in the cytosol. 2 Deoxyguanosine 5 diphosphate oxidized thioredoxin 2 oxidoreductase (EC 1.17.4.1), encoded by (Flavobacterium_sp._A33_bc77__testmultiplegenomes.RAST.CDS.2187 or Flavobacterium_sp._A33_bc77__testmultiplegenomes.RAST.CDS.1086 or Flavobacterium_sp._A33_bc77__testmultiplegenomes.RAST.CDS.1166 or Flavobacterium_sp._A33_bc77__testmultiplegenomes.RAST.CDS.2874) or Flavobacterium_sp._A33_bc77__testmultiplegenomes.RAST.CDS.2198 or Flavobacterium_sp._A33_bc77__testmultiplegenomes.RAST.CDS.2196.
- H2O + DAMP -> Phosphate + Deoxyadenosine in the cytosol. 2 Deoxyadenosine 5 monophosphate phosphohydrolase (EC 3.1.3.5), encoded by (Flavobacterium_sp._A33_bc77__testmultiplegenomes.RAST.CDS.1261 or Flavobacterium_sp._A33_bc77__testmultiplegenomes.RAST.CDS.1260) or Flavobacterium_sp._A33_bc77__testmultiplegenomes.RAST.CDS.2970 or Flavobacterium_sp._A33_bc77__testmultiplegenomes.RAST.CDS.1641.
- ATP + Deoxyadenosine -> H+ + ADP + DAMP in the cytosol. ATP deoxyadenosine 5 phosphotransferase (EC 2.7.1.76), encoded by (Flavobacterium_sp._A33_bc77__testmultiplegenomes.RAST.CDS.3003 or Flavobacterium_sp._A33_bc77__testmultiplegenomes.RAST.CDS.2011) and (Flavobacterium_sp._A33_bc77__testmultiplegenomes.RAST.CDS.3003 or Flavobacterium_sp._A33_bc77__testmultiplegenomes.RAST.CDS.2011).
- H2O + H+ + Deoxyadenosine -> Ammonium + Deoxyinosine in the cytosol. Deoxyadenosine aminohydrolase (EC 3.5.4.4), encoded by Flavobacterium_sp._A33_bc77__testmultiplegenomes.RAST.CDS.1278 or Flavobacterium_sp._A33_bc77__testmultiplegenomes.RAST.CDS.1277.